One subsystem of AGORA2 Escherichia coli P0298942 3, a genome-scale metabolic model of Escherichia coli P0298942 3, version 2.01: 1155 reactions (part 3 of 5).

457. Glucuronate transport in via proton symport Etravarine Dihydroxylated Glucuronide, periplasmatic
   Etravarine Dihydroxylated Glucuronide [periplasm] + H+ [periplasm] => Etravarine Dihydroxylated Glucuronide [cytosol] + H+ [cytosol]

458. beta-glucuronidase reaction product export Etravarine Dihydroxylated (M4  M5  M6), periplasmatic
   Etravarine Dihydroxylated (M4, M5, M6) [cytosol] => Etravarine Dihydroxylated (M4, M5, M6) [periplasm]

459. Etravarine Dihydroxylated (M4, M5, M6) diffusion extracellular to periplasm
   Etravarine Dihydroxylated (M4, M5, M6) [extracellular space] <=> Etravarine Dihydroxylated (M4, M5, M6) [periplasm]

460. Dihydroxyvoriconazole Glucuronide diffusion extracellular to periplasm
   Dihydroxyvoriconazole Glucuronide [extracellular space] <=> Dihydroxyvoriconazole Glucuronide [periplasm]

461. Glucuronate transport in via proton symport Dihydroxyvoriconazole Glucuronide, periplasmatic
   Dihydroxyvoriconazole Glucuronide [periplasm] + H+ [periplasm] => Dihydroxyvoriconazole Glucuronide [cytosol] + H+ [cytosol]

462. beta-glucuronidase reaction product export Dihydroxyvoriconazole, periplasmatic
   Dihydroxyvoriconazole [cytosol] => Dihydroxyvoriconazole [periplasm]

463. Dihydroxyvoriconazole diffusion extracellular to periplasm
   Dihydroxyvoriconazole [extracellular space] <=> Dihydroxyvoriconazole [periplasm]

464. 2-deoxy-D-ribose diffusion extracellular to periplasm
   2-deoxy-D-ribose [extracellular space] <=> 2-deoxy-D-ribose [periplasm]

465. Deoxyribose transport via ABC system, periplasmatic
   ATP [cytosol] + 2-deoxy-D-ribose [periplasm] + H2O [cytosol] => ADP [cytosol] + 2-deoxy-D-ribose [cytosol] + H+ [cytosol] + phosphate [cytosol]

466. Deoxyuridine diffusion extracellular to periplasm
   Deoxyuridine [extracellular space] <=> Deoxyuridine [periplasm]

467. deoxyuridine transport in via proton symport, periplasmatic
   Deoxyuridine [periplasm] + H+ [periplasm] => Deoxyuridine [cytosol] + H+ [cytosol]

468. Dextrorphan O-Glucuronide diffusion extracellular to periplasm
   Dextrorphan O-Glucuronide [extracellular space] <=> Dextrorphan O-Glucuronide [periplasm]

469. Glucuronate transport in via proton symport Dextrorphan O-Glucuronide, periplasmatic
   Dextrorphan O-Glucuronide [periplasm] + H+ [periplasm] => Dextrorphan O-Glucuronide [cytosol] + H+ [cytosol]

470. beta-glucuronidase reaction product export Dextrorphan, periplasmatic
   Dextrorphan [cytosol] => Dextrorphan [periplasm]

471. Dextrorphan diffusion extracellular to periplasm
   Dextrorphan [extracellular space] <=> Dextrorphan [periplasm]

472. Efavirenz Glucuronide diffusion extracellular to periplasm
   Efavirenz Glucuronide [extracellular space] <=> Efavirenz Glucuronide [periplasm]

473. Glucuronate transport in via proton symport Efavirenz Glucuronide, periplasmatic
   Efavirenz Glucuronide [periplasm] + H+ [periplasm] => Efavirenz Glucuronide [cytosol] + H+ [cytosol]

474. beta-glucuronidase reaction product export Efavirenz, periplasmatic
   Efavirenz [cytosol] => Efavirenz [periplasm]

475. Efavirenz diffusion extracellular to periplasm
   Efavirenz [extracellular space] <=> Efavirenz [periplasm]

476. Eltrombopag Glucuronide (M2) diffusion extracellular to periplasm
   Eltrombopag Glucuronide (M2) [extracellular space] <=> Eltrombopag Glucuronide (M2) [periplasm]

477. Glucuronate transport in via proton symport Eltrombopag Glucuronide (M2), periplasmatic
   Eltrombopag Glucuronide (M2) [periplasm] + H+ [periplasm] => Eltrombopag Glucuronide (M2) [cytosol] + H+ [cytosol]

478. Eltrombopag M3 (Glucuronide Conjugate) diffusion extracellular to periplasm
   Eltrombopag M3 (Glucuronide Conjugate) [extracellular space] <=> Eltrombopag M3 (Glucuronide Conjugate) [periplasm]

479. Glucuronate transport in via proton symport Eltrombopag M3 (Glucuronide Conjugate), periplasmatic
   Eltrombopag M3 (Glucuronide Conjugate) [periplasm] + H+ [periplasm] => Eltrombopag M3 (Glucuronide Conjugate) [cytosol] + H+ [cytosol]

480. Eltrombopag M4 (Glucuronide Conjugate) diffusion extracellular to periplasm
   Eltrombopag M4 (Glucuronide Conjugate) [extracellular space] <=> Eltrombopag M4 (Glucuronide Conjugate) [periplasm]

481. Glucuronate transport in via proton symport Eltrombopag M4 (Glucuronide Conjugate), periplasmatic
   Eltrombopag M4 (Glucuronide Conjugate) [periplasm] + H+ [periplasm] => Eltrombopag M4 (Glucuronide Conjugate) [cytosol] + H+ [cytosol]

482. beta-glucuronidase reaction product export Eltrombopag, periplasmatic
   Eltrombopag [cytosol] => Eltrombopag [periplasm]

483. Eltrombopag diffusion extracellular to periplasm
   Eltrombopag [extracellular space] <=> Eltrombopag [periplasm]

484. 17beta-estradiol 3-glucosiduronic acid diffusion extracellular to periplasm
   17beta-estradiol 3-glucosiduronic acid [extracellular space] <=> 17beta-estradiol 3-glucosiduronic acid [periplasm]

485. Glucuronate transport in via proton symport estradiol-17-glucuronide, periplasmatic
   17beta-estradiol 3-glucosiduronic acid [periplasm] + H+ [periplasm] => 17beta-estradiol 3-glucosiduronic acid [cytosol] + H+ [cytosol]

486. beta-glucuronidase reaction product export estradiol, periplasmatic
   Estradiol c [cytosol] => Estradiol c [periplasm]

487. estradiol diffusion extracellular to periplasm
   Estradiol c [extracellular space] <=> Estradiol c [periplasm]

488. 16-Glucuronide-estriol diffusion extracellular to periplasm
   16-Glucuronide-estriol [extracellular space] <=> 16-Glucuronide-estriol [periplasm]

489. Glucuronate transport in via proton symport estriol-16-glucuronide, periplasmatic
   16-Glucuronide-estriol [periplasm] + H+ [periplasm] => 16-Glucuronide-estriol [cytosol] + H+ [cytosol]

490. beta-glucuronidase reaction product export estriol, periplasmatic
   Estriol c [cytosol] => Estriol c [periplasm]

491. estriol diffusion extracellular to periplasm
   Estriol c [extracellular space] <=> Estriol c [periplasm]

492. estrone 3-glucosiduronic acid diffusion extracellular to periplasm
   estrone 3-glucosiduronic acid [extracellular space] <=> estrone 3-glucosiduronic acid [periplasm]

493. Glucuronate transport in via proton symport Estrone-3-glucuronide, periplasmatic
   estrone 3-glucosiduronic acid [periplasm] + H+ [periplasm] => estrone 3-glucosiduronic acid [cytosol] + H+ [cytosol]

494. estrone diffusion extracellular to periplasm
   Estrone cytosol [extracellular space] <=> Estrone cytosol [periplasm]

495. beta-glucuronidase reaction product export estrone, periplasmatic
   Estrone cytosol [cytosol] => Estrone cytosol [periplasm]

496. etha[c] diffusion extracellular to periplasm
   Ethanolamine [extracellular space] <=> Ethanolamine [periplasm]

497. Ethanolamine transport in via proton symport, periplasmatic
   Ethanolamine [periplasm] + H+ [periplasm] => Ethanolamine [cytosol] + H+ [cytosol]

498. ethanesulfonate diffusion extracellular to periplasm
   ethanesulfonate [extracellular space] <=> ethanesulfonate [periplasm]

499. ethanesulfonate transport via ABC system, periplasmatic
   ATP [cytosol] + ethanesulfonate [periplasm] + H2O [cytosol] => ADP [cytosol] + ethanesulfonate [cytosol] + H+ [cytosol] + phosphate [cytosol]

500. ethanol diffusion extracellular to periplasm
   Ethanol [extracellular space] <=> Ethanol [periplasm]

501. ethanol reversible transport via proton symport, periplasmatic
   Ethanol [periplasm] + H+ [periplasm] <=> Ethanol [cytosol] + H+ [cytosol]

502. Ezetimibe Glucuronide diffusion extracellular to periplasm
   Ezetimibe Glucuronide [extracellular space] <=> Ezetimibe Glucuronide [periplasm]

503. Glucuronate transport in via proton symport Ezetimibe Glucuronide, periplasmatic
   Ezetimibe Glucuronide [periplasm] + H+ [periplasm] => Ezetimibe Glucuronide [cytosol] + H+ [cytosol]

504. beta-glucuronidase reaction product export Ezetimibe, periplasmatic
   Ezetimibe [cytosol] => Ezetimibe [periplasm]

505. Ezetimibe diffusion extracellular to periplasm
   Ezetimibe [extracellular space] <=> Ezetimibe [periplasm]

506. formaldehyde diffusion extracellular to periplasm
   formaldehyde [extracellular space] <=> formaldehyde [periplasm]

507. Free Diffusion, periplasmatic
   formaldehyde [periplasm] <=> formaldehyde [cytosol]

508. 5-Fluorocytosine diffusion extracellular to periplasm
   5-Fluorocytosine [extracellular space] <=> 5-Fluorocytosine [periplasm]

509. 5-fluorocytosine transport via Faciliated Diffusion, periplasmatic
   5-Fluorocytosine [periplasm] <=> 5-Fluorocytosine [cytosol]

510. Fe2+ diffusion extracellular to periplasm
   Fe2+ [extracellular space] <=> Fe2+ [periplasm]

511. iron (II) transport via ABC system, periplasmatic
   ATP [cytosol] + Fe2+ [periplasm] + H2O [cytosol] => ADP [cytosol] + Fe2+ [cytosol] + H+ [cytosol] + phosphate [cytosol]

512. Fe3+ diffusion extracellular to periplasm
   Fe3+ [extracellular space] <=> Fe3+ [periplasm]

513. iron (III) transport via ABC system, periplasmatic, EC 3.6.3.30
   ATP [cytosol] + Fe3+ [periplasm] + H2O [cytosol] => ADP [cytosol] + Fe3+ [cytosol] + H+ [cytosol] + phosphate [cytosol]

514. iron III transport, periplasmatic
   Fe3+ [periplasm] => Fe3+ [cytosol]

515. Ferrichrome diffusion extracellular to periplasm
   Ferrichrome [extracellular space] <=> Ferrichrome [periplasm]

516. Ferrichrome transport via ABC module, periplasmatic, EC 3.6.3.34
   ATP [cytosol] + Ferrichrome [periplasm] + H2O [cytosol] => ADP [cytosol] + Ferrichrome [cytosol] + H+ [cytosol] + phosphate [cytosol]

517. Folate secretion, periplasmatic
   Folate [cytosol] => Folate [periplasm]

518. Folate diffusion extracellular to periplasm
   Folate [extracellular space] <=> Folate [periplasm]

519. Formate diffusion extracellular to periplasm
   Formate [extracellular space] <=> Formate [periplasm]

520. formate transport in via proton symport, periplasmatic
   Formate [periplasm] + H+ [periplasm] <=> Formate [cytosol] + H+ [cytosol]

521. D-Fructuronate diffusion extracellular to periplasm
   D-Fructuronate [extracellular space] <=> D-Fructuronate [periplasm]

522. D-fructuronate transport via proton symport, reversible, periplasmatic
   D-Fructuronate [periplasm] + H+ [periplasm] <=> D-Fructuronate [cytosol] + H+ [cytosol]

523. D-Fructose diffusion extracellular to periplasm
   D-Fructose [extracellular space] <=> D-Fructose [periplasm]

524. D-fructose transport via PEP:Pyr PTS, periplasmatic
   D-Fructose [periplasm] + Phosphoenolpyruvate [cytosol] => D-Fructose 1-phosphate [cytosol] + Pyruvate [cytosol]

525. L-Fucose 1-phosphate diffusion extracellular to periplasm
   L-Fucose 1-phosphate [extracellular space] <=> L-Fucose 1-phosphate [periplasm]

526. Fucose 1-phosphate transport via phosphate antiport, periplasmatic
   L-Fucose 1-phosphate [periplasm] + 2 phosphate [cytosol] <=> L-Fucose 1-phosphate [cytosol] + 2 phosphate [periplasm]

527. Fumarate diffusion extracellular to periplasm
   Fumarate [extracellular space] <=> Fumarate [periplasm]

528. Fumarate transport via proton symport (2 H), periplasmatic
   Fumarate [periplasm] + 2 H+ [periplasm] => Fumarate [cytosol] + 2 H+ [cytosol]

529. Fumarate transport via diffusion, periplasmatic
   Fumarate [cytosol] <=> Fumarate [periplasm]

530. fumarate irreversible transport via symport, periplasmatic
   Fumarate [periplasm] + H+ [periplasm] => Fumarate [cytosol] + H+ [cytosol]

531. fluvstatin-glucuronide diffusion extracellular to periplasm
   fluvstatin-glucuronide [extracellular space] <=> fluvstatin-glucuronide [periplasm]

532. Glucuronate transport in via proton symport fluvstatin-glucuronide, periplasmatic
   fluvstatin-glucuronide [periplasm] + H+ [periplasm] => fluvstatin-glucuronide [cytosol] + H+ [cytosol]

533. des-isopropyl-dihydro-fluvastatin-tetranor-glucuronide diffusion extracellular to periplasm
   des-isopropyl-dihydro-fluvastatin-tetranor-glucuronide [extracellular space] <=> des-isopropyl-dihydro-fluvastatin-tetranor-glucuronide [periplasm]

534. Glucuronate transport in via proton symport des-isopropyl-dihydro-fluvastatin-tetranor-glucuronide, periplasmatic
   des-isopropyl-dihydro-fluvastatin-tetranor-glucuronide [periplasm] + H+ [periplasm] => des-isopropyl-dihydro-fluvastatin-tetranor-glucuronide [cytosol] + H+ [cytosol]

535. beta-glucuronidase reaction product export des-isopropyl-dihydro-fluvastatin-tetranor, periplasmatic
   des-isopropyl-dihydro-fluvastatin-tetranor [cytosol] => des-isopropyl-dihydro-fluvastatin-tetranor [periplasm]

536. des-isopropyl-dihydro-fluvastatin-tetranor diffusion extracellular to periplasm
   des-isopropyl-dihydro-fluvastatin-tetranor [extracellular space] <=> des-isopropyl-dihydro-fluvastatin-tetranor [periplasm]

537. beta-glucuronidase reaction product export fluvastatin, periplasmatic
   fluvastatin [cytosol] => fluvastatin [periplasm]

538. fluvastatin diffusion extracellular to periplasm
   fluvastatin [extracellular space] <=> fluvastatin [periplasm]

539. D-Glucose 6-phosphate diffusion extracellular to periplasm
   D-Glucose 6-phosphate [extracellular space] <=> D-Glucose 6-phosphate [periplasm]

540. Glucose-6-phosphate transport via phosphate antiport, periplasmatic
   D-Glucose 6-phosphate [periplasm] + 2 phosphate [cytosol] => D-Glucose 6-phosphate [cytosol] + 2 phosphate [periplasm]

541. D-Galactonate diffusion extracellular to periplasm
   D-Galactonate [extracellular space] <=> D-Galactonate [periplasm]

542. D-galactonate transport via proton symport, reversible, periplasmatic
   D-Galactonate [periplasm] + H+ [periplasm] <=> D-Galactonate [cytosol] + H+ [cytosol]

543. D-Galactarate diffusion extracellular to periplasm
   D-Galactarate [extracellular space] <=> D-Galactarate [periplasm]

544. galactarate transport in via proton symport, periplasmatic
   D-Galactarate [periplasm] + H+ [periplasm] <=> D-Galactarate [cytosol] + H+ [cytosol]

545. galactitol diffusion extracellular to periplasm
   galactitol [extracellular space] <=> galactitol [periplasm]

546. Galactitol transport via PEP:Pyr PTS, periplasmatic
   galactitol [periplasm] + Phosphoenolpyruvate [cytosol] => Galactitol 1-phosphate [cytosol] + Pyruvate [cytosol]

547. galacturonate transport in via proton symport, periplasmatic
   D-Galacturonate [cytosol] + H+ [cytosol] <=> D-Galacturonate [periplasm] + H+ [periplasm]

548. D-Galacturonate diffusion extracellular to periplasm
   D-Galacturonate [extracellular space] <=> D-Galacturonate [periplasm]

549. D-Galactose diffusion extracellular to periplasm
   D-Galactose [extracellular space] <=> D-Galactose [periplasm]

550. D-galactose transport via ABC system, periplasmatic, EC 3.6.3.17
   ATP [cytosol] + D-Galactose [periplasm] + H2O [cytosol] => ADP [cytosol] + D-Galactose [cytosol] + H+ [cytosol] + phosphate [cytosol]

551. Galactose Transport (Uniport), periplasmatic
   D-Galactose [periplasm] <=> D-Galactose [cytosol]

552. D-Galactose Transport via Proton Symport, periplasmatic
   D-Galactose [periplasm] + 2 H+ [periplasm] => D-Galactose [cytosol] + 2 H+ [cytosol]

553. D-Glucosamine diffusion extracellular to periplasm
   D-Glucosamine [extracellular space] <=> D-Glucosamine [periplasm]

554. D-glucosamine transport via PEP:Pyr PTS, periplasmatic
   D-Glucosamine [periplasm] + Phosphoenolpyruvate [cytosol] => D-Glucosamine 6-phosphate [cytosol] + Pyruvate [cytosol]

555. gamma-butyrobetaine transport, periplasmatic
   gamma-butyrobetaine [cytosol] => gamma-butyrobetaine [periplasm]

556. glucuronide-conjugate of 3-methoxy-acetaminophen diffusion extracellular to periplasm
   glucuronide-conjugate of 3-methoxy-acetaminophen [extracellular space] <=> glucuronide-conjugate of 3-methoxy-acetaminophen [periplasm]

557. Glucuronate transport in via proton symport glucuronide-conjugate of 3-methoxy-acetaminophen, periplasmatic
   glucuronide-conjugate of 3-methoxy-acetaminophen [periplasm] + H+ [periplasm] => glucuronide-conjugate of 3-methoxy-acetaminophen [cytosol] + H+ [cytosol]

558. D-gluconate diffusion extracellular to periplasm
   D-gluconate [extracellular space] <=> D-gluconate [periplasm]

559. D-gluconate transport via proton symport, reversible, periplasmatic
   D-gluconate [periplasm] + H+ [periplasm] <=> D-gluconate [cytosol] + H+ [cytosol]

560. D-glucarate(2-) diffusion extracellular to periplasm
   D-glucarate(2-) [extracellular space] <=> D-glucarate(2-) [periplasm]

561. glucarate transport in via proton symport, periplasmatic
   D-glucarate(2-) [periplasm] + H+ [periplasm] <=> D-glucarate(2-) [cytosol] + H+ [cytosol]

562. D-glucuronate diffusion extracellular to periplasm
   D-glucuronate [extracellular space] <=> D-glucuronate [periplasm]

563. glucuronate transport in via proton symport, periplasmatic
   D-glucuronate [periplasm] + H+ [periplasm] <=> D-glucuronate [cytosol] + H+ [cytosol]

564. D-glucose diffusion extracellular to periplasm
   D-glucose [extracellular space] <=> D-glucose [periplasm]

565. D-glucose transport via ABC system, periplasmatic, EC 3.6.3.17
   ATP [cytosol] + D-glucose [periplasm] + H2O [cytosol] => ADP [cytosol] + D-glucose [cytosol] + H+ [cytosol] + phosphate [cytosol]

566. D-glucose transport via PEP:Pyr PTS, periplasmatic
   D-glucose [periplasm] + Phosphoenolpyruvate [cytosol] => D-Glucose 6-phosphate [cytosol] + Pyruvate [cytosol]

567. L-glutamine diffusion extracellular to periplasm
   L-glutamine [extracellular space] <=> L-glutamine [periplasm]

568. L-glutamine transport via ABC system, periplasmatic, EC 3.6.3.21
   ATP [cytosol] + L-glutamine [periplasm] + H2O [cytosol] => ADP [cytosol] + L-glutamine [cytosol] + H+ [cytosol] + phosphate [cytosol]

569. L-glutamine reversible transport via proton symport, periplasmatic
   L-glutamine [periplasm] + H+ [periplasm] <=> L-glutamine [cytosol] + H+ [cytosol]

570. Galantamine Glucuronide diffusion extracellular to periplasm
   Galantamine Glucuronide [extracellular space] <=> Galantamine Glucuronide [periplasm]

571. Glucuronate transport in via proton symport Galantamine Glucuronide, periplasmatic
   Galantamine Glucuronide [periplasm] + H+ [periplasm] => Galantamine Glucuronide [cytosol] + H+ [cytosol]

572. beta-glucuronidase reaction product export Galantamine, periplasmatic
   Galantamine [cytosol] => Galantamine [periplasm]

573. Galantamine diffusion extracellular to periplasm
   Galantamine [extracellular space] <=> Galantamine [periplasm]

574. L-glutamate diffusion extracellular to periplasm
   L-glutamate [extracellular space] <=> L-glutamate [periplasm]

575. L-glutamate transport via ABC system, periplasmatic, EC 3.6.3.21
   ATP [cytosol] + L-glutamate [periplasm] + H2O [cytosol] => ADP [cytosol] + L-glutamate [cytosol] + H+ [cytosol] + phosphate [cytosol]

576. L-glutamate transport in via proton symport, periplasmatic
   L-glutamate [periplasm] + H+ [periplasm] => L-glutamate [cytosol] + H+ [cytosol]

577. Major Facilitator (Mfs) Tcdb:2.A.18.6.3, periplasmatic
   L-glutamate [periplasm] + Sodium [periplasm] => L-glutamate [cytosol] + Sodium [cytosol]

578. Glycyl-L-asparagine diffusion extracellular to periplasm
   Glycyl-L-asparagine [extracellular space] <=> Glycyl-L-asparagine [periplasm]

579. Glycyl-L-asparagine transport via ABC system, periplasmatic
   ATP [cytosol] + Glycyl-L-asparagine [periplasm] + H2O [cytosol] => ADP [cytosol] + Glycyl-L-asparagine [cytosol] + H+ [cytosol] + phosphate [cytosol]

580. Glycyl-L-aspartate diffusion extracellular to periplasm
   Glycyl-L-aspartate [extracellular space] <=> Glycyl-L-aspartate [periplasm]

581. Glycyl-L-aspartate transport via ABC system, periplasmatic
   ATP [cytosol] + Glycyl-L-aspartate [periplasm] + H2O [cytosol] => ADP [cytosol] + Glycyl-L-aspartate [cytosol] + H+ [cytosol] + phosphate [cytosol]

582. glycine betaine diffusion extracellular to periplasm
   glycine betaine [extracellular space] <=> glycine betaine [periplasm]

583. Glycine betaine transport via ABC system, periplasmatic
   ATP [cytosol] + glycine betaine [periplasm] + H2O [cytosol] => ADP [cytosol] + glycine betaine [cytosol] + H+ [cytosol] + phosphate [cytosol]

584. Glycine betaine transport via proton symport, reversible, periplasmatic
   glycine betaine [periplasm] + H+ [periplasm] <=> glycine betaine [cytosol] + H+ [cytosol]

585. Glycerol 3-phosphate diffusion extracellular to periplasm
   Glycerol 3-phosphate [extracellular space] <=> Glycerol 3-phosphate [periplasm]

586. sn-Glycerol 3-phosphate transport via ABC system, periplasmatic, EC 3.6.3.20
   ATP [cytosol] + Glycerol 3-phosphate [periplasm] + H2O [cytosol] => ADP [cytosol] + Glycerol 3-phosphate [cytosol] + H+ [cytosol] + phosphate [cytosol]

587. glycerol-3-phosphate transport in via proton symport irreversible, periplasmatic
   Glycerol 3-phosphate [periplasm] + H+ [periplasm] => Glycerol 3-phosphate [cytosol] + H+ [cytosol]

588. glycolate diffusion extracellular to periplasm
   glycolate [extracellular space] <=> glycolate [periplasm]

589. glycolate transport via proton symport, reversible, periplasmatic
   glycolate [periplasm] + H+ [periplasm] <=> glycolate [cytosol] + H+ [cytosol]

590. Gly-Cys diffusion extracellular to periplasm
   Gly-Cys [extracellular space] <=> Gly-Cys [periplasm]

591. Gly-Cys ABC transporter, periplasmatic
   ATP [cytosol] + Gly-Cys [periplasm] + H2O [cytosol] => ADP [cytosol] + Gly-Cys [cytosol] + H+ [cytosol] + phosphate [cytosol]

592. Glycerol diffusion extracellular to periplasm
   Glycerol [extracellular space] <=> Glycerol [periplasm]

593. Glycerol Transport via Channel, periplasmatic
   Glycerol [cytosol] <=> Glycerol [periplasm]

594. Glycyl-L-glutamine diffusion extracellular to periplasm
   Glycyl-L-glutamine [extracellular space] <=> Glycyl-L-glutamine [periplasm]

595. Glycyl-L-glutamine transport via ABC system, periplasmatic
   ATP [cytosol] + Glycyl-L-glutamine [periplasm] + H2O [cytosol] => ADP [cytosol] + Glycyl-L-glutamine [cytosol] + H+ [cytosol] + phosphate [cytosol]

596. Glycyl-L-glutamate diffusion extracellular to periplasm
   Glycyl-L-glutamate [extracellular space] <=> Glycyl-L-glutamate [periplasm]

597. Glycyl-L-glutamate transport via ABC system, periplasmatic
   ATP [cytosol] + Glycyl-L-glutamate [periplasm] + H2O [cytosol] => ADP [cytosol] + Glycyl-L-glutamate [cytosol] + H+ [cytosol] + phosphate [cytosol]

598. Glycylleucine diffusion extracellular to periplasm
   Glycylleucine [extracellular space] <=> Glycylleucine [periplasm]

599. Transport of Glycylleucine by the Apical Pept1 Amino Acid Transporters, periplasmatic
   Glycylleucine [periplasm] + H+ [periplasm] => Glycylleucine [cytosol] + H+ [cytosol]

600. Glycyl-L-methionine diffusion extracellular to periplasm
   Glycyl-L-methionine [extracellular space] <=> Glycyl-L-methionine [periplasm]

601. Glycyl-L-methionine transport via ABC system, periplasmatic
   ATP [cytosol] + Glycyl-L-methionine [periplasm] + H2O [cytosol] => ADP [cytosol] + Glycyl-L-methionine [cytosol] + H+ [cytosol] + phosphate [cytosol]

602. Glycylphenylalanine diffusion extracellular to periplasm
   Glycylphenylalanine [extracellular space] <=> Glycylphenylalanine [periplasm]

603. Glycyl-L-phenylalanine transport via ABC system, periplasmatic
   ATP [cytosol] + Glycylphenylalanine [periplasm] + H2O [cytosol] => ADP [cytosol] + Glycylphenylalanine [cytosol] + H+ [cytosol] + phosphate [cytosol]

604. Glycylproline diffusion extracellular to periplasm
   Glycylproline [extracellular space] <=> Glycylproline [periplasm]

605. Glycyl-L-proline transport via ABC system, periplasmatic
   ATP [cytosol] + Glycylproline [periplasm] + H2O [cytosol] => ADP [cytosol] + Glycylproline [cytosol] + H+ [cytosol] + phosphate [cytosol]

606. Glycyl-L-tyrosine diffusion extracellular to periplasm
   Glycyl-L-tyrosine [extracellular space] <=> Glycyl-L-tyrosine [periplasm]

607. Glycyl-L-tyrosine transport via ABC system, periplasmatic
   ATP [cytosol] + Glycyl-L-tyrosine [periplasm] + H2O [cytosol] => ADP [cytosol] + Glycyl-L-tyrosine [cytosol] + H+ [cytosol] + phosphate [cytosol]

608. Glycine diffusion extracellular to periplasm
   Glycine [extracellular space] <=> Glycine [periplasm]

609. Glycine Reversible Transport via Proton Symport, periplasmatic
   Glycine [periplasm] + H+ [periplasm] <=> Glycine [cytosol] + H+ [cytosol]

610. Gemfibrozil 1-O-Beta-Glucuronide diffusion extracellular to periplasm
   Gemfibrozil 1-O-Beta-Glucuronide [extracellular space] <=> Gemfibrozil 1-O-Beta-Glucuronide [periplasm]

611. Glucuronate transport in via proton symport Gemfibrozil 1-O-Beta-Glucuronide, periplasmatic
   Gemfibrozil 1-O-Beta-Glucuronide [periplasm] + H+ [periplasm] => Gemfibrozil 1-O-Beta-Glucuronide [cytosol] + H+ [cytosol]

612. M3 Glucuronide diffusion extracellular to periplasm
   M3 Glucuronide [extracellular space] <=> M3 Glucuronide [periplasm]

613. Glucuronate transport in via proton symport M3 Glucuronide, periplasmatic
   M3 Glucuronide [periplasm] + H+ [periplasm] => M3 Glucuronide [cytosol] + H+ [cytosol]

614. beta-glucuronidase reaction product export Gemfibrozil M3 (Benzoic Acid Metabolite), periplasmatic
   Gemfibrozil M3 (Benzoic Acid Metabolite) [cytosol] => Gemfibrozil M3 (Benzoic Acid Metabolite) [periplasm]

615. Gemfibrozil M3 (Benzoic Acid Metabolite) diffusion extracellular to periplasm
   Gemfibrozil M3 (Benzoic Acid Metabolite) [extracellular space] <=> Gemfibrozil M3 (Benzoic Acid Metabolite) [periplasm]

616. M2 Glucuronide diffusion extracellular to periplasm
   M2 Glucuronide [extracellular space] <=> M2 Glucuronide [periplasm]

617. Glucuronate transport in via proton symport M2 Glucuronide, periplasmatic
   M2 Glucuronide [periplasm] + H+ [periplasm] => M2 Glucuronide [cytosol] + H+ [cytosol]

618. beta-glucuronidase reaction product export Gemfibrozil M2 (Benzyl Alcohol Metabolite), periplasmatic
   Gemfibrozil M2 (Benzyl Alcohol Metabolite) [cytosol] => Gemfibrozil M2 (Benzyl Alcohol Metabolite) [periplasm]

619. Gemfibrozil M2 (Benzyl Alcohol Metabolite) diffusion extracellular to periplasm
   Gemfibrozil M2 (Benzyl Alcohol Metabolite) [extracellular space] <=> Gemfibrozil M2 (Benzyl Alcohol Metabolite) [periplasm]

620. M1 Glucuronide diffusion extracellular to periplasm
   M1 Glucuronide [extracellular space] <=> M1 Glucuronide [periplasm]

621. Glucuronate transport in via proton symport M1 Glucuronide, periplasmatic
   M1 Glucuronide [periplasm] + H+ [periplasm] => M1 Glucuronide [cytosol] + H+ [cytosol]

622. beta-glucuronidase reaction product export Gemfibrozil M1 (4-Ring Hydroxylated Metabolite), periplasmatic
   Gemfibrozil M1 (4-Ring Hydroxylated Metabolite) [cytosol] => Gemfibrozil M1 (4-Ring Hydroxylated Metabolite) [periplasm]

623. Gemfibrozil M1 (4-Ring Hydroxylated Metabolite) diffusion extracellular to periplasm
   Gemfibrozil M1 (4-Ring Hydroxylated Metabolite) [extracellular space] <=> Gemfibrozil M1 (4-Ring Hydroxylated Metabolite) [periplasm]

624. beta-glucuronidase reaction product export Gemfibrozil, periplasmatic
   Gemfibrozil [cytosol] => Gemfibrozil [periplasm]

625. Gemfibrozil diffusion extracellular to periplasm
   Gemfibrozil [extracellular space] <=> Gemfibrozil [periplasm]

626. Guanosine diffusion extracellular to periplasm
   Guanosine [extracellular space] <=> Guanosine [periplasm]

627. Guanosine Transport in via Proton Symport Reversible, periplasmatic
   Guanosine [periplasm] + H+ [periplasm] <=> Guanosine [cytosol] + H+ [cytosol]

628. glucuronide-thiomethyl-acetaminophen conjugate diffusion extracellular to periplasm
   glucuronide-thiomethyl-acetaminophen conjugate [extracellular space] <=> glucuronide-thiomethyl-acetaminophen conjugate [periplasm]

629. Glucuronate transport in via proton symport glucuronide-thiomethyl-acetaminophen conjugate, periplasmatic
   glucuronide-thiomethyl-acetaminophen conjugate [periplasm] + H+ [periplasm] => glucuronide-thiomethyl-acetaminophen conjugate [cytosol] + H+ [cytosol]

630. Water diffusion extracellular to periplasm
   H2O [extracellular space] <=> H2O [periplasm]

631. H2O Transport via Diffusion, periplasmatic
   H2O [periplasm] <=> H2O [cytosol]

632. Hydrogen sulfide diffusion extracellular to periplasm
   Hydrogen sulfide [extracellular space] <=> Hydrogen sulfide [periplasm]

633. hydrogen transport, periplasmatic
   Hydrogen [cytosol] <=> Hydrogen [periplasm]

634. Hydrogen diffusion extracellular to periplasm
   Hydrogen [extracellular space] <=> Hydrogen [periplasm]

635. Hexadecanoate (n-C16:0) diffusion extracellular to periplasm
   Hexadecanoate (n-C16:0) [extracellular space] <=> Hexadecanoate (n-C16:0) [periplasm]

636. Hexadecanoate transport via proton symport, periplasmatic
   H+ [periplasm] + Hexadecanoate (n-C16:0) [periplasm] => H+ [cytosol] + Hexadecanoate (n-C16:0) [cytosol]

637. hexanesulfonate diffusion extracellular to periplasm
   hexanesulfonate [extracellular space] <=> hexanesulfonate [periplasm]

638. hexanesulfonate transport via ABC system, periplasmatic
   ATP [cytosol] + H2O [cytosol] + hexanesulfonate [periplasm] => ADP [cytosol] + H+ [cytosol] + hexanesulfonate [cytosol] + phosphate [cytosol]

639. Mercury (Hg+2) ABC transporter, periplasmatic
   ATP [cytosol] + H2O [cytosol] + Hg2+ [cytosol] => ADP [cytosol] + H+ [cytosol] + Hg2+ [periplasm] + phosphate [cytosol]

640. Hg2+ diffusion extracellular to periplasm
   Hg2+ [extracellular space] <=> Hg2+ [periplasm]

641. L-histidine diffusion extracellular to periplasm
   L-histidine [extracellular space] <=> L-histidine [periplasm]

642. Transport of L-Histidine by Y+ Transporter, periplasmatic
   L-histidine [cytosol] <=> L-histidine [periplasm]

643. L-histidine transport via ABC system, periplasmatic, EC 3.6.3.21
   ATP [cytosol] + H2O [cytosol] + L-histidine [periplasm] => ADP [cytosol] + H+ [cytosol] + L-histidine [cytosol] + phosphate [cytosol]

644. L histidine transport in via proton symport, periplasmatic
   H+ [periplasm] + L-histidine [periplasm] => H+ [cytosol] + L-histidine [cytosol]

645. Hesperetin 3,7-Diglucuronide diffusion extracellular to periplasm
   Hesperetin 3,7-Diglucuronide [extracellular space] <=> Hesperetin 3,7-Diglucuronide [periplasm]

646. Glucuronate transport in via proton symport Hesperetin 3 7-Diglucuronide, periplasmatic
   H+ [periplasm] + Hesperetin 3,7-Diglucuronide [periplasm] => H+ [cytosol] + Hesperetin 3,7-Diglucuronide [cytosol]

647. Hesperetin 3-O-Glucuronide 7-Sulfate diffusion extracellular to periplasm
   Hesperetin 3-O-Glucuronide 7-Sulfate [extracellular space] <=> Hesperetin 3-O-Glucuronide 7-Sulfate [periplasm]

648. Glucuronate transport in via proton symport Hesperetin 3-O-Glucuronide 7-Sulfate, periplasmatic
   H+ [periplasm] + Hesperetin 3-O-Glucuronide 7-Sulfate [periplasm] => H+ [cytosol] + Hesperetin 3-O-Glucuronide 7-Sulfate [cytosol]

649. Hesperetin 3-O-Glucuronide (Aglycone Of Hesperidin) diffusion extracellular to periplasm
   Hesperetin 3-O-Glucuronide (Aglycone Of Hesperidin) [extracellular space] <=> Hesperetin 3-O-Glucuronide (Aglycone Of Hesperidin) [periplasm]

650. Glucuronate transport in via proton symport Hesperetin 3-O-Glucuronide (Aglycone Of Hesperidin), periplasmatic
   H+ [periplasm] + Hesperetin 3-O-Glucuronide (Aglycone Of Hesperidin) [periplasm] => H+ [cytosol] + Hesperetin 3-O-Glucuronide (Aglycone Of Hesperidin) [cytosol]

651. beta-glucuronidase reaction product export Hesperetin 3-O-Glucuronide (Aglycone Of Hesperidin), periplasmatic
   Hesperetin 3-O-Glucuronide (Aglycone Of Hesperidin) [cytosol] => Hesperetin 3-O-Glucuronide (Aglycone Of Hesperidin) [periplasm]

652. beta-glucuronidase reaction product export Hesperetin 3-O-Sulfate, periplasmatic
   Hesperetin 3-O-Sulfate [cytosol] => Hesperetin 3-O-Sulfate [periplasm]

653. Hesperetin 3-O-Sulfate diffusion extracellular to periplasm
   Hesperetin 3-O-Sulfate [extracellular space] <=> Hesperetin 3-O-Sulfate [periplasm]

654. Hesperetin 7-O-Glucuronide 3-Sulfate diffusion extracellular to periplasm
   Hesperetin 7-O-Glucuronide 3-Sulfate [extracellular space] <=> Hesperetin 7-O-Glucuronide 3-Sulfate [periplasm]

655. Glucuronate transport in via proton symport Hesperetin 7-O-Glucuronide 3-Sulfate, periplasmatic
   H+ [periplasm] + Hesperetin 7-O-Glucuronide 3-Sulfate [periplasm] => H+ [cytosol] + Hesperetin 7-O-Glucuronide 3-Sulfate [cytosol]

656. Hesperetin 7-O-Glucuronide (Aglycone Of Hesperidin) diffusion extracellular to periplasm
   Hesperetin 7-O-Glucuronide (Aglycone Of Hesperidin) [extracellular space] <=> Hesperetin 7-O-Glucuronide (Aglycone Of Hesperidin) [periplasm]

657. Glucuronate transport in via proton symport Hesperetin 7-O-Glucuronide (Aglycone Of Hesperidin), periplasmatic
   H+ [periplasm] + Hesperetin 7-O-Glucuronide (Aglycone Of Hesperidin) [periplasm] => H+ [cytosol] + Hesperetin 7-O-Glucuronide (Aglycone Of Hesperidin) [cytosol]

658. beta-glucuronidase reaction product export Hesperetin 7-O-Glucuronide (Aglycone Of Hesperidin), periplasmatic
   Hesperetin 7-O-Glucuronide (Aglycone Of Hesperidin) [cytosol] => Hesperetin 7-O-Glucuronide (Aglycone Of Hesperidin) [periplasm]

659. beta-glucuronidase reaction product export Hesperetin 7-O-Sulfate, periplasmatic
   Hesperetin 7-O-Sulfate [cytosol] => Hesperetin 7-O-Sulfate [periplasm]

660. Hesperetin 7-O-Sulfate diffusion extracellular to periplasm
   Hesperetin 7-O-Sulfate [extracellular space] <=> Hesperetin 7-O-Sulfate [periplasm]

661. beta-glucuronidase reaction product export Hesperetin, periplasmatic
   Hesperetin [cytosol] => Hesperetin [periplasm]

662. Hesperetin diffusion extracellular to periplasm
   Hesperetin [extracellular space] <=> Hesperetin [periplasm]

663. Hypoxanthine diffusion extracellular to periplasm
   Hypoxanthine [extracellular space] <=> Hypoxanthine [periplasm]

664. Hypoxanthine transport irreversible, periplasmatic
   Hypoxanthine [periplasm] => Hypoxanthine [cytosol]

665. proton diffusion extracellular to periplasm
   H+ [extracellular space] <=> H+ [periplasm]

666. ibuprofen acyl glucuronide diffusion extracellular to periplasm
   ibuprofen acyl glucuronide [extracellular space] <=> ibuprofen acyl glucuronide [periplasm]

667. Glucuronate transport in via proton symport ibuprofen acyl glucuronide, periplasmatic
   H+ [periplasm] + ibuprofen acyl glucuronide [periplasm] => H+ [cytosol] + ibuprofen acyl glucuronide [cytosol]

668. beta-glucuronidase reaction product export ibuprofen-S, periplasmatic
   ibuprofen-S [cytosol] => ibuprofen-S [periplasm]

669. ibuprofen-S diffusion extracellular to periplasm
   ibuprofen-S [extracellular space] <=> ibuprofen-S [periplasm]

670. L-Idonate diffusion extracellular to periplasm
   L-Idonate [extracellular space] <=> L-Idonate [periplasm]

671. L-idonate transport via proton symport, reversible, periplasmatic, EC 3.6.3
   H+ [periplasm] + L-Idonate [periplasm] <=> H+ [cytosol] + L-Idonate [cytosol]

672. L-isoleucine diffusion extracellular to periplasm
   L-isoleucine [extracellular space] <=> L-isoleucine [periplasm]

673. L-isoleucine transport via ABC system, periplasmatic
   ATP [cytosol] + H2O [cytosol] + L-isoleucine [periplasm] => ADP [cytosol] + H+ [cytosol] + L-isoleucine [cytosol] + phosphate [cytosol]

674. L-isoleucine reversible transport via proton symport, periplasmatic
   H+ [periplasm] + L-isoleucine [periplasm] <=> H+ [cytosol] + L-isoleucine [cytosol]

675. Transport of L-Isoleucine  via Sodium Symport, periplasmatic
   L-isoleucine [periplasm] + Sodium [periplasm] => L-isoleucine [cytosol] + Sodium [cytosol]

676. Indomethacin Glucuronide diffusion extracellular to periplasm
   Indomethacin Glucuronide [extracellular space] <=> Indomethacin Glucuronide [periplasm]

677. Glucuronate transport in via proton symport Indomethacin Glucuronide, periplasmatic
   H+ [periplasm] + Indomethacin Glucuronide [periplasm] => H+ [cytosol] + Indomethacin Glucuronide [cytosol]

678. beta-glucuronidase reaction product export Indomethacin, periplasmatic
   Indomethacin [cytosol] => Indomethacin [periplasm]

679. Indomethacin diffusion extracellular to periplasm
   Indomethacin [extracellular space] <=> Indomethacin [periplasm]

680. indole-3-acetate diffusion extracellular to periplasm
   indole-3-acetate [extracellular space] <=> indole-3-acetate [periplasm]

681. Indole-3-acetate transport in via proton symport reversible, periplasmatic
   H+ [periplasm] + indole-3-acetate [periplasm] <=> H+ [cytosol] + indole-3-acetate [cytosol]

682. Indole diffusion extracellular to periplasm
   Indole [extracellular space] <=> Indole [periplasm]

683. Indole transport via proton symport, reversible, periplasmatic
   H+ [periplasm] + Indole [periplasm] <=> H+ [cytosol] + Indole [cytosol]

684. Inosine diffusion extracellular to periplasm
   Inosine [extracellular space] <=> Inosine [periplasm]

685. Inosine Transport in via Proton Symport, Reversible, periplasmatic
   H+ [periplasm] + Inosine [periplasm] <=> H+ [cytosol] + Inosine [cytosol]

686. Indanyl Glucuronide M1 diffusion extracellular to periplasm
   Indanyl Glucuronide M1 [extracellular space] <=> Indanyl Glucuronide M1 [periplasm]

687. Glucuronate transport in via proton symport Indanyl Glucuronide M1, periplasmatic
   H+ [periplasm] + Indanyl Glucuronide M1 [periplasm] => H+ [cytosol] + Indanyl Glucuronide M1 [cytosol]

688. beta-glucuronidase reaction product export Indinavir, periplasmatic
   Indinavir [cytosol] => Indinavir [periplasm]

689. Indinavir diffusion extracellular to periplasm
   Indinavir [extracellular space] <=> Indinavir [periplasm]

690. Isethionic acid diffusion extracellular to periplasm
   Isethionic acid [extracellular space] <=> Isethionic acid [periplasm]

691. isethionate transport via ABC system, periplasmatic
   ATP [cytosol] + H2O [cytosol] + Isethionic acid [periplasm] => ADP [cytosol] + H+ [cytosol] + Isethionic acid [cytosol] + phosphate [cytosol]

692. Isoniazid diffusion extracellular to periplasm
   Isoniazid [extracellular space] <=> Isoniazid [periplasm]

Subsystem: Transport, periplasmatic